Carbohydrates and related molecules in an organism or community that the file does not name
Subsystem of NT5068 (franciscozorrilla/melanie_screen_GEMs), a genome-scale metabolic model of an organism or community that the file does not name. It holds 10 reactions and 3 genes.
The model file names no subsystems; reactions are grouped by the subsystem or pathway that their identifiers have in BiGG, VMH, KEGG or MetaCyc, so a group may be only a fragment of its pathway.

- H2O + Nicotinamide adenine dinucleotide + Hexanal -> 2 H+ + Hexanoate (n-C6:0) + Nicotinamide adenine dinucleotide - reduced in the cytosol. Aldehyde dehydrogenase  hexanal  NAD (EC 1.2.1.3, 1.2.1.36, 1.2.1.48), no gene assigned.
- D Galactarate -> H2O + 5 Dehydro 4 deoxy D glucarate in the cytosol. Galactarate dehydratase (EC 4.2.1.42), no gene assigned.
- 5 Dehydro 4 deoxy D glucarate -> Pyruvate + 2 Hydroxy 3 oxopropanoate in the cytosol. 5 dehydro 4 deoxyglucarate aldolase (EC 4.1.2.20), no gene assigned.
- (R)-Glycerate + Nicotinamide adenine dinucleotide <-> H+ + Nicotinamide adenine dinucleotide - reduced + 2 Hydroxy 3 oxopropanoate in the cytosol. 2 hydroxy 3 oxopropionate reductase  NAD (EC 1.1.1, 1.1.1.60), encoded by NZ_CP019962_1_1681.
- D-Glucarate -> H2O + 5 Dehydro 4 deoxy D glucarate in the cytosol. Glucarate dehydratase (EC 4.2.1.40), no gene assigned.
- 2 Glyoxylate + H+ -> CO2 + 2 Hydroxy 3 oxopropanoate in the cytosol. Glyoxalate carboligase (EC 4.1.1.47), no gene assigned.
- ATP + D Gluconate -> 6-Phospho-D-gluconate + ADP + H+ in the cytosol. Gluconokinase (EC 2.7.1.12), encoded by NZ_CP019962_1_675.
- ATP + 2-Inosose -> ADP + Dihydroxyacetone phosphate + 2 H+ + Malonate semialdehyde in the cytosol. Inositol catabolic reactions  lumped, encoded by NZ_CP019962_1_2294.
- 2-Methylcitrate <-> Methylisocitrate in the cytosol. Methyl cis aconitase, no gene assigned.
- H2O + Salicin 6-phosphate -> D-Glucose 6-phosphate + 2 Hydroxymethyl phenol in the cytosol. Salicin 6 phosphate glucohydrolase (EC 3.2.1.86), no gene assigned.